Glyoxylate and dicarboxylate metabolism in Anaerococcus mediterraneensis
Subsystem of 1870984.4 (emmamglass/ProbioticsAndWomensHealth), a genome-scale metabolic model of Anaerococcus mediterraneensis. It holds 6 reactions and 11 genes.
The model file names no subsystems; reactions are grouped by the subsystem or pathway that their identifiers have in BiGG, VMH, KEGG or MetaCyc, so a group may be only a fragment of its pathway.
The model names genes by KEGG entries, such as sula:BFU36_12660. These are probably homologs, not this organism's own genes.

- (R)-3-Hydroxybutanoyl-CoA ⇌ H2O + Crotonyl-CoA in the cytosol. (3R)-3-Hydroxybutanoyl-CoA hydro-lyase (EC 4.2.1.55), encoded by sula:BFU36_12660 or tbh:Tbon_03230.
- 2-Phosphoglycolate + H2O → Phosphate + Glycolate in the cytosol. Phosphoglycolate Phosphatase, Glyoxysomal (EC 3.1.3.18), encoded by apr:Apre_1157 or apr:Apre_0156.
- O2 + Glycolate → Glyoxalate + H2O2 in the cytosol. (S)-2-Hydroxy-Acid Oxidase (EC 1.1.3.15), encoded by apr:Apre_1357 or bts:Btus_1991.
- NAD + Glycolate ⇌ NADH + Glyoxalate + H+ in the cytosol. Glycolate dehydrogenase (NAD) (EC 1.1.1.26, 1.1.1.29, 1.1.99.14), encoded by cah:CAETHG_0004 or tex:Teth514_1080.
- 4-Hydroxy-2-oxoglutarate ⇌ Pyruvate + Glyoxalate in the cytosol. 2-Keto-4-Hydroxyglutaric Aldolase (EC 4.1.3.16, 4.1.3.42), encoded by rto:RTO_10960.
- NAD + Formate → NADH + CO2 in the cytosol. Nad+ Oxidoreductase (EC 1.17.1.9, 1.2.1.2), encoded by magn:WV31_13495 or gbe:GbCGDNIH1_1932.